Cardiolipin Biosynthesis CL(18:2(9Z,12Z)/20:4(8Z,11Z,14Z,17Z)/20:4(8Z,11Z,14Z,17Z)/20:4(8Z,11Z,14Z,17Z)) (SMP0094948, PW095969)

Organism: Rattus norvegicus
Category: Metabolic

Reactions and transport
1. NADH + Dihydroxyacetone phosphate + Hydrogen Ion => NAD + Glycerol 3-phosphate; catalyst: Glycerol-3-phosphate dehydrogenase [NAD(+)], cytoplasmic (Gpd1l)
2. Linoleoyl-CoA + Glycerol 3-phosphate => Coenzyme A + LPA(18:2(9Z,12Z)/0:0); catalyst: Glycerol-3-phosphate acyltransferase 2, mitochondrial (Gpat2)
3. LPA(18:2(9Z,12Z)/0:0) + Eicosatetraenoyl-CoA => Coenzyme A + PA(18:2(9Z,12Z)/20:4(8Z,11Z,14Z,17Z)); catalyst: 1-acylglycerol-3-phosphate O-acyltransferase 1
4. Transport: PA(18:2(9Z,12Z)/20:4(8Z,11Z,14Z,17Z)) [Mitochondrial Outer Membrane] => PA(18:2(9Z,12Z)/20:4(8Z,11Z,14Z,17Z)) [Mitochondrial Inner Membrane]
5. Cytidine triphosphate + PA(18:2(9Z,12Z)/20:4(8Z,11Z,14Z,17Z)) => CDP-DG(18:2(9Z,12Z)/20:4(8Z,11Z,14Z,17Z)) + Pyrophosphate; catalyst: Phosphatidate cytidylyltransferase (Cds2); EC 2.7.7.41
6. CDP-DG(18:2(9Z,12Z)/20:4(8Z,11Z,14Z,17Z)) + Glycerol 3-phosphate => Cytidine monophosphate + PGP(18:2(9Z,12Z)/20:4(8Z,11Z,14Z,17Z)); catalyst: CDP-diacylglycerol--glycerol-3-phosphate 3-phosphatidyltransferase (Pgs1); EC 2.7.8.5
7. Water + PGP(18:2(9Z,12Z)/20:4(8Z,11Z,14Z,17Z)) => PG(18:2(9Z,12Z)/20:4(8Z,11Z,14Z,17Z)) + Phosphate; catalyst: Phosphatidylglycerophosphatase and protein-tyrosine phosphatase 1 (Ptpmt1)
8. PG(18:2(9Z,12Z)/20:4(8Z,11Z,14Z,17Z)) + CDP-DG(20:4(8Z,11Z,14Z,17Z)/20:4(8Z,11Z,14Z,17Z)) => Cytidine monophosphate + CL(18:2(9Z,12Z)/20:4(8Z,11Z,14Z,17Z)/20:4(8Z,11Z,14Z,17Z)/20:4(8Z,11Z,14Z,17Z)); catalyst: Cardiolipin synthase (CMP-forming) (Crls1)

Linked pathways
Glycolysis via Dihydroxyacetone phosphate

Proteins
Phosphatidate cytidylyltransferase (Cds2, G3V8W2); Phosphatidylglycerophosphatase and protein-tyrosine phosphatase 1 (Ptpmt1, G3V7B6); CDP-diacylglycerol--glycerol-3-phosphate 3-phosphatidyltransferase (Pgs1, D4A5W8); Cardiolipin synthase (CMP-forming) (Crls1, Q5U2V5); Glycerol-3-phosphate dehydrogenase [NAD(+)] (Gpd1l, D3ZAP9); Glycerol-3-phosphate acyltransferase 2, mitochondrial (Gpat2, D3ZI76); 1-acylglycerol-3-phosphate O-acyltransferase 1

Metabolites
CDP-DG(18:2(9Z,12Z)/20:4(8Z,11Z,14Z,17Z)); CDP-DG(20:4(8Z,11Z,14Z,17Z)/20:4(8Z,11Z,14Z,17Z)); CL(18:2(9Z,12Z)/20:4(8Z,11Z,14Z,17Z)/20:4(8Z,11Z,14Z,17Z)/20:4(8Z,11Z,14Z,17Z)); Coenzyme A; Cytidine monophosphate; Cytidine triphosphate; Dihydroxyacetone phosphate; Eicosatetraenoyl-CoA; Glycerol 3-phosphate; Hydrogen Ion; LPA(18:2(9Z,12Z)/0:0); Linoleoyl-CoA; NAD; NADH; PA(18:2(9Z,12Z)/20:4(8Z,11Z,14Z,17Z)); PG(18:2(9Z,12Z)/20:4(8Z,11Z,14Z,17Z)); PGP(18:2(9Z,12Z)/20:4(8Z,11Z,14Z,17Z)); Phosphate; Pyrophosphate; Water

Description
Cardiolipin (CL) is an important component of the inner mitochondrial membrane where it constitutes about 20% of the total lipid composition. It is essential for the optimal function of numerous enzymes that are involved in mitochondrial energy metabolism (Wikipedia). Cardiolipin biosynthesis occurs mainly in the mitochondria, but there also exists an alternative synthesis route for CDP-diacylglycerol that takes place in the endoplasmic reticulum. This second route may supplement this pathway. All membrane-localized enzymes are coloured dark green in the image. First, dihydroxyacetone phosphate (or glycerone phosphate) from glycolysis is used by the cytosolic enzyme glycerol-3-phosphate dehydrogenase [NAD(+)] to synthesize sn-glycerol 3-phosphate. Second, the mitochondrial outer membrane enzyme glycerol-3-phosphate acyltransferase esterifies an acyl-group to the sn-1 position of sn-glycerol 3-phosphate to form 1-acyl-sn-glycerol 3-phosphate (lysophosphatidic acid or LPA). Third, the enzyme 1-acyl-sn-glycerol-3-phosphate acyltransferase converts LPA into phosphatidic acid (PA or 1,2-diacyl-sn-glycerol 3-phosphate) by esterifying an acyl-group to the sn-2 position of the glycerol backbone. PA is then transferred to the inner mitochondrial membrane to continue cardiolipin synthesis. Fourth, magnesium-dependent phosphatidate cytidylyltransferase catalyzes the conversion of PA into CDP-diacylglycerol. Fifth, CDP-diacylglycerol--glycerol-3-phosphate 3-phosphatidyltransferase synthesizes phosphatidylglycerophosphate (PGP). Sixth, phosphatidylglycerophosphatase and protein-tyrosine phosphatase dephosphorylates PGP to form phosphatidylglycerol (PG). Last, cardiolipin synthase catalyzes the synthesis of cardiolipin by transferring a phosphatidyl group from a second CDP-diacylglycerol to PG. It requires a divalent metal cation cofactor.